Phycisphaera-mikurensis (paromita98/RECONSTRUCTION-OF-GENOME-SCALE-METABOLIC-MODEL): tetrapyrrole biosynthesis II (from glycine)
Organism: Phycisphaera mikurensis
3 reactions and 2 genes.

- 2 5-Aminolevulinate -> H+ + 2 H2O + Porphobilinogen in the cytosol. 5-aminolevulinate hydro-lyase (adding 5-aminolevulinate and cyclizing; porphobilinogen-forming) (EC 4.2.1.24), encoded by NC_017080_1_3105427_3104459. KEGG R00036; MetaNetX MNXR103095.
- H2O + 4 Porphobilinogen -> 4 NH3 + Hydroxymethylbilane in the cytosol. porphobilinogen:(4-[2-carboxyethyl]-3-[carboxymethyl]pyrrol-2-yl)methyltransferase (hydrolysing) (EC 2.5.1.61, 4.3.1.8), no gene assigned. KEGG R00084; MetaNetX MNXR100658.
- Hydroxymethylbilane <-> H2O + UroporphyrinogenIII in the cytosol. Hydroxymethylbilane hydro-lyase(cyclizing) (EC 4.2.1.75), encoded by NC_017080_1_757894_759447. KEGG R03165; MetaNetX MNXR105139.

Genes: NC_017080_1_3105427_3104459, NC_017080_1_757894_759447